One subsystem of AGORA2 Escherichia coli DEC4D, a genome-scale metabolic model of Escherichia coli DEC4D, version 2.01: 6 reactions and 2 genes.

1. 7-alpha-hydroxysteroid dehydrogenase
   Cholate + NAD+ ⇌ 3alpha,12alpha-Dihydroxy-7-oxo-5beta-cholanate + H+ + NADH  (cytosol)

2. 7-alpha hydroxysteroid dehydrogenase, NAD+ dependent, cholate specific, periplasmatic
   Cholate [periplasm] + NAD+ [cytosol] ⇌ 3alpha,12alpha-Dihydroxy-7-oxo-5beta-cholanate [periplasm] + H+ [cytosol] + NADH [cytosol]

3. 7-alpha hydroxysteroid dehydrogenase, NAD+ dependent, chenodeoxycholate specific, periplasmatic
   chenodeoxycholate [periplasm] + NAD+ [cytosol] ⇌ 7-Dehydrochenodeoxycholate [periplasm] + H+ [cytosol] + NADH [cytosol]

4. Glycodeoxycholate hydrolysis by bile salt hydrolase (EC 3.5.1.24), periplasmatic
   Glycodeoxycholic Acid + H2O → deoxycholic acid + Glycine + H+  (periplasm)

5. rxn03289
   3alpha,7alpha,12alpha,24-Tetrahydroxy-5beta-cholestanoyl-CoA + NAD+ ⇌ 3alpha,7alpha,12alpha-trihydroxy-24-oxo-5beta-cholestan-26-oyl-CoA(4-) + H+ + NADH  (cytosol)
   Genes: BC60_RS03480 or BC60_RS11290

6. Taurodeoxycholate hydrolysis by bile salt hydrolase (EC 3.5.1.24), periplasmatic
   H2O + Taurodeoxycholic acid → deoxycholic acid + Taurine  (periplasm)

Genes: BC60_RS03480, BC60_RS11290

Subsystem: Bile acid metabolism